A KEGG organism pathway
Organism: Barrientosiimonas endolithica (Prokaryotes > Bacteria > Actinomycetota > Barrientosiimonas)
Derived from the reference map by orthology, which does not show that the pathway is active here.

Reaction sequence 1:
(1) Pyruvate => (S)-2-Acetolactate. (S)-2-Acetolactate + CO2 <=> 2 Pyruvate (R00226, EC 2.2.1.6). Catalysed by acetolactate synthase I/II/III large subunit: GCM100_09900, ilvX (GCM100_23320); acetolactate synthase I/III small subunit: ilvH (GCM100_09910).
(2) (S)-2-Acetolactate <=> 3-Hydroxy-3-methyl-2-oxobutanoic acid (R05071, EC 1.1.1.86). Catalysed by ketol-acid reductoisomerase: ilvC (GCM100_09920).
(3) 3-Hydroxy-3-methyl-2-oxobutanoic acid => (R)-2,3-Dihydroxy-3-methylbutanoate. (R)-2,3-Dihydroxy-3-methylbutanoate + NADP+ <=> 3-Hydroxy-3-methyl-2-oxobutanoic acid + NADPH + H+ (R04440, EC 1.1.1.86). Catalysed by ketol-acid reductoisomerase: ilvC.
  Alternative to steps 2-3: (S)-2-Acetolactate => (R)-2,3-Dihydroxy-3-methylbutanoate. (R)-2,3-Dihydroxy-3-methylbutanoate + NADP+ <=> (S)-2-Acetolactate + NADPH + H+ (R04439, EC 1.1.1.86). Catalysed by ketol-acid reductoisomerase: ilvC.
(4) (R)-2,3-Dihydroxy-3-methylbutanoate => 3-Methyl-2-oxobutanoic acid. (R)-2,3-Dihydroxy-3-methylbutanoate <=> 3-Methyl-2-oxobutanoic acid + H2O (R04441, EC 4.2.1.9). Catalysed by dihydroxy-acid dehydratase: ilvD (GCM100_09820).
(5) 3-Methyl-2-oxobutanoic acid <=> L-Valine. L-Valine + 2-Oxoglutarate <=> 3-Methyl-2-oxobutanoic acid + L-Glutamate (R01214, EC 2.6.1.42). Catalysed by branched-chain amino acid aminotransferase: ilvE (GCM100_09990), GCM100_17590.
(6) New starting compound: 2-Oxobutanoate => (S)-2-Aceto-2-hydroxybutanoate. Pyruvate + 2-Oxobutanoate <=> (S)-2-Aceto-2-hydroxybutanoate + CO2 (R08648, EC 2.2.1.6). Catalysed by acetolactate synthase I/II/III large subunit: GCM100_09900, ilvX; acetolactate synthase I/III small subunit: ilvH.
(7) (S)-2-Aceto-2-hydroxybutanoate <=> (R)-3-Hydroxy-3-methyl-2-oxopentanoate (R05069, EC 1.1.1.86). Catalysed by ketol-acid reductoisomerase: ilvC.
(8) (R)-3-Hydroxy-3-methyl-2-oxopentanoate => (R)-2,3-Dihydroxy-3-methylpentanoate. (R)-2,3-Dihydroxy-3-methylpentanoate + NADP+ <=> (R)-3-Hydroxy-3-methyl-2-oxopentanoate + NADPH + H+ (R05068, EC 1.1.1.86). Catalysed by ketol-acid reductoisomerase: ilvC.
(9) (R)-2,3-Dihydroxy-3-methylpentanoate => (S)-3-Methyl-2-oxopentanoic acid. (R)-2,3-Dihydroxy-3-methylpentanoate <=> (S)-3-Methyl-2-oxopentanoic acid + H2O (R05070, EC 4.2.1.9). Catalysed by dihydroxy-acid dehydratase: ilvD.
(10) (S)-3-Methyl-2-oxopentanoic acid <=> L-Isoleucine. L-Isoleucine + 2-Oxoglutarate <=> (S)-3-Methyl-2-oxopentanoic acid + L-Glutamate (R02199, EC 2.6.1.42). Catalysed by branched-chain amino acid aminotransferase: ilvE, GCM100_17590.

Reaction sequence 2:
(1) Oxaloacetate + Acetyl-CoA => Citrate. Citrate + CoA <=> Acetyl-CoA + H2O + Oxaloacetate (R00351, EC 2.3.3.1, 2.3.3.5). Catalysed by citrate synthase: gltA (GCM100_07520), GCM100_13360, GCM100_13380; 2-methylcitrate synthase: GCM100_16890.
(2) Citrate => Isocitrate. Citrate <=> cis-Aconitate + H2O (R01325, EC 4.2.1.3). Catalysed by aconitate hydratase A / 2-methylisocitrate dehydratase: GCM100_14810. Then: Isocitrate <=> cis-Aconitate + H2O (R01900, EC 4.2.1.3). Catalysed by aconitate hydratase A / 2-methylisocitrate dehydratase: GCM100_14810. Alternatively: Citrate <=> Isocitrate (R01324, EC 4.2.1.3). Catalysed by aconitate hydratase A / 2-methylisocitrate dehydratase: GCM100_14810.
(3) Isocitrate => 2-Oxoglutarate. Isocitrate + NADP+ <=> Oxalosuccinate + NADPH + H+ (R01899, EC 1.1.1.42). Catalysed by isocitrate dehydrogenase: icd (GCM100_27260). Then: Oxalosuccinate <=> 2-Oxoglutarate + CO2 (R00268, EC 1.1.1.42). Catalysed by isocitrate dehydrogenase: icd. Alternatively: Isocitrate + NADP+ <=> 2-Oxoglutarate + CO2 + NADPH + H+ (R00267, EC 1.1.1.42). Catalysed by isocitrate dehydrogenase: icd.

Reaction sequence 3:
(1) L-Glutamate => N-Acetyl-L-glutamate. Acetyl-CoA + L-Glutamate <=> CoA + N-Acetyl-L-glutamate (R00259, EC 2.3.1.1). Catalysed by amino-acid N-acetyltransferase: GCM100_03200; glutamate N-acetyltransferase / amino-acid N-acetyltransferase: argJ (GCM100_20010); N-acetylglutamate synthase: GCM100_07490.
(2) N-Acetyl-L-glutamate => N-Acetyl-L-glutamate 5-phosphate. ATP + N-Acetyl-L-glutamate <=> ADP + N-Acetyl-L-glutamate 5-phosphate (R02649, EC 2.7.2.8). Catalysed by acetylglutamate kinase: argB (GCM100_20000).
(3) N-Acetyl-L-glutamate 5-phosphate => N-Acetyl-L-glutamate 5-semialdehyde. N-Acetyl-L-glutamate 5-semialdehyde + Orthophosphate + NADP+ <=> N-Acetyl-L-glutamate 5-phosphate + NADPH + H+ (R03443, EC 1.2.1.38). Catalysed by N-acetyl-gamma-glutamyl-phosphate reductase: argC (GCM100_20020).
(4) N-Acetyl-L-glutamate 5-semialdehyde => N-Acetylornithine. N-Acetylornithine + 2-Oxoglutarate <=> N-Acetyl-L-glutamate 5-semialdehyde + L-Glutamate (R02283, EC 2.6.1.11). Catalysed by acetylornithine/N-succinyldiaminopimelate aminotransferase: argD (GCM100_19990).
(5) N-Acetylornithine => L-Ornithine. N-Acetylornithine + L-Glutamate <=> L-Ornithine + N-Acetyl-L-glutamate (R02282, EC 2.3.1.35). Catalysed by glutamate N-acetyltransferase / amino-acid N-acetyltransferase: argJ.

Reaction sequence 4:
(1) 3-Methyl-2-oxobutanoic acid + Acetyl-CoA => alpha-Isopropylmalate. alpha-Isopropylmalate + CoA <=> Acetyl-CoA + 3-Methyl-2-oxobutanoic acid + H2O (R01213, EC 2.3.3.13). Catalysed by 2-isopropylmalate synthase: cimA (GCM100_10030), leuA (GCM100_21280).
(2) alpha-Isopropylmalate => (2R,3S)-3-Isopropylmalate. alpha-Isopropylmalate <=> 2-Isopropylmaleate + H2O (R03968, EC 4.2.1.33). Catalysed by 3-isopropylmalate/(R)-2-methylmalate dehydratase large subunit: leuC (GCM100_23770); 3-isopropylmalate/(R)-2-methylmalate dehydratase small subunit: leuD (GCM100_23760). Then: (2R,3S)-3-Isopropylmalate <=> 2-Isopropylmaleate + H2O (R04001, EC 4.2.1.33). Catalysed by 3-isopropylmalate/(R)-2-methylmalate dehydratase large subunit: leuC; 3-isopropylmalate/(R)-2-methylmalate dehydratase small subunit: leuD.
(3) (2R,3S)-3-Isopropylmalate => 4-Methyl-2-oxopentanoate. (2R,3S)-3-Isopropylmalate + NAD+ <=> (2S)-2-Isopropyl-3-oxosuccinate + NADH + H+ (R04426, EC 1.1.1.85). Catalysed by 3-isopropylmalate dehydrogenase: leuB (GCM100_09980). Then: 4-Methyl-2-oxopentanoate + CO2 <=> (2S)-2-Isopropyl-3-oxosuccinate (R01652). Non-enzymatic.

Reaction sequence 5:
(1) L-Aspartate => 4-Phospho-L-aspartate. ATP + L-Aspartate <=> ADP + 4-Phospho-L-aspartate (R00480, EC 2.7.2.4). Catalysed by aspartate kinase: GCM100_01770, GCM100_37700.
(2) 4-Phospho-L-aspartate => L-Aspartate 4-semialdehyde. L-Aspartate 4-semialdehyde + Orthophosphate + NADP+ <=> 4-Phospho-L-aspartate + NADPH + H+ (R02291, EC 1.2.1.11). Catalysed by aspartate-semialdehyde dehydrogenase: asd_1 (GCM100_01780), asd_2 (GCM100_01790).
(3) L-Aspartate 4-semialdehyde => L-2,4-Diaminobutanoate. L-Glutamate + L-Aspartate 4-semialdehyde <=> 2-Oxoglutarate + L-2,4-Diaminobutanoate (R06977, EC 2.6.1.76). Catalysed by diaminobutyrate-2-oxoglutarate transaminase: GCM100_37720.
(4) L-2,4-Diaminobutanoate => N(gamma)-Acetyldiaminobutyrate. L-2,4-Diaminobutanoate + Acetyl-CoA <=> N(gamma)-Acetyldiaminobutyrate + CoA (R06978, EC 2.3.1.178). Catalysed by L-2,4-diaminobutyric acid acetyltransferase: GCM100_37710.
(5) N(gamma)-Acetyldiaminobutyrate => Ectoine. N(gamma)-Acetyldiaminobutyrate <=> H2O + Ectoine (R06979, EC 4.2.1.108). Catalysed by L-ectoine synthase: ectC (GCM100_37730).

Reaction sequence 6 (genes listed for only part of it):
(1) Pyruvate => (R)-2-Methylmalate. Reaction R07399. No gene is listed for this step.
(2) (R)-2-Methylmalate => 2-Methylmaleate. (R)-2-Methylmalate <=> 2-Methylmaleate + H2O (R03896, EC 4.2.1.35). Catalysed by 3-isopropylmalate/(R)-2-methylmalate dehydratase large subunit: leuC; 3-isopropylmalate/(R)-2-methylmalate dehydratase small subunit: leuD.
(3) 2-Methylmaleate => D-erythro-3-Methylmalate. 2-Methylmaleate + H2O <=> D-erythro-3-Methylmalate (R03898, EC 4.2.1.35). Catalysed by 3-isopropylmalate/(R)-2-methylmalate dehydratase large subunit: leuC; 3-isopropylmalate/(R)-2-methylmalate dehydratase small subunit: leuD.
(4) D-erythro-3-Methylmalate => 2-Oxobutanoate. 2-Oxobutanoate + CO2 + NADH + H+ <=> D-erythro-3-Methylmalate + NAD+ (R00994, EC 1.1.1.85). Catalysed by 3-isopropylmalate dehydrogenase: leuB.

Further reactions:
  2-Oxoglutarate <=> L-Glutamate. L-Alanine + 2-Oxoglutarate <=> Pyruvate + L-Glutamate (R00258, EC 2.6.1.2). Catalysed by alanine-synthesizing transaminase: GCM100_16740.
  2-Oxoglutarate => Succinyl-CoA. 2 Reduced ferredoxin + Succinyl-CoA + CO2 + 2 H+ <=> 2 Oxidized ferredoxin + 2-Oxoglutarate + CoA (R01197, EC 1.2.7.11, 1.2.7.3). Catalysed by 2-oxoglutarate/2-oxoacid ferredoxin oxidoreductase subunit alpha: GCM100_04740; 2-oxoglutarate/2-oxoacid ferredoxin oxidoreductase subunit beta: GCM100_04730.
  2-Oxoglutarate => Succinyl-CoA. 2-Oxoglutarate + CoA + NAD+ <=> Succinyl-CoA + CO2 + NADH + H+ (R08549, EC 1.2.1.105). Catalysed by dihydrolipoyl dehydrogenase: pdhD (GCM100_13610), lpdA (GCM100_20210); multifunctional 2-oxoglutarate metabolism enzyme: kgd (GCM100_08650).
  2-Oxoadipate => Glutaryl-CoA. 2-Oxoadipate + CoA + NAD+ <=> Glutaryl-CoA + CO2 + NADH + H+ (R01933, EC 1.2.1.-). Catalysed by dihydrolipoyl dehydrogenase: pdhD, lpdA.
  Pyruvate => Acetyl-CoA. Pyruvate + CoA + NAD+ <=> Acetyl-CoA + CO2 + NADH + H+ (R00209, EC 1.2.1.104). Catalysed by pyruvate dehydrogenase E1 component: aceE (GCM100_20700); dihydrolipoyl dehydrogenase: pdhD, lpdA; pyruvate dehydrogenase E2 component (dihydrolipoyllysine-residue acetyltransferase): GCM100_13600.
  Pyruvate => Acetyl-CoA. 2 Reduced ferredoxin + Acetyl-CoA + CO2 + 2 H+ <=> 2 Oxidized ferredoxin + Pyruvate + CoA (R01196, EC 1.2.7.11). Catalysed by 2-oxoglutarate/2-oxoacid ferredoxin oxidoreductase subunit alpha: GCM100_04740; 2-oxoglutarate/2-oxoacid ferredoxin oxidoreductase subunit beta: GCM100_04730.
  3-Methyl-2-oxobutanoic acid => 2-Methylpropanoyl-CoA. 3-Methyl-2-oxobutanoic acid + CoA + NAD+ <=> 2-Methylpropanoyl-CoA + CO2 + NADH + H+ (R01210, EC 1.2.1.25). Catalysed by 2-oxoisovalerate dehydrogenase E1 component subunit alpha: pdhA_1 (GCM100_00280), pdhA_2 (GCM100_38610); 2-oxoisovalerate dehydrogenase E1 component subunit beta: GCM100_00290, GCM100_33110, GCM100_38620; dihydrolipoyl dehydrogenase: pdhD, lpdA; 2-oxoisovalerate dehydrogenase E2 component (dihydrolipoyl transacylase): GCM100_00300, GCM100_33130, GCM100_38630.
  2-Oxobutanoate <=> (S)-2-Aminobutanoate. (S)-2-Aminobutanoate + 2-Oxoglutarate <=> 2-Oxobutanoate + L-Glutamate (R10991, EC 2.6.1.42). Catalysed by branched-chain amino acid aminotransferase: ilvE, GCM100_17590.
  (S)-3-Methyl-2-oxopentanoic acid => (S)-2-Methylbutanoyl-CoA. (S)-3-Methyl-2-oxopentanoic acid + CoA + NAD+ <=> (S)-2-Methylbutanoyl-CoA + CO2 + NADH + H+ (R03171, EC 1.2.1.25). Catalysed by 2-oxoisovalerate dehydrogenase E1 component subunit alpha: pdhA_1, pdhA_2; 2-oxoisovalerate dehydrogenase E1 component subunit beta: GCM100_00290, GCM100_33110, GCM100_38620; dihydrolipoyl dehydrogenase: pdhD, lpdA; 2-oxoisovalerate dehydrogenase E2 component (dihydrolipoyl transacylase): GCM100_00300, GCM100_33130, GCM100_38630.
  alpha-Isopropylmalate => (2R,3S)-3-Isopropylmalate. (2R,3S)-3-Isopropylmalate <=> alpha-Isopropylmalate (R10170, EC 4.2.1.33). Catalysed by 3-isopropylmalate/(R)-2-methylmalate dehydratase large subunit: leuC; 3-isopropylmalate/(R)-2-methylmalate dehydratase small subunit: leuD.
  (2R,3S)-3-Isopropylmalate => 4-Methyl-2-oxopentanoate. (2R,3S)-3-Isopropylmalate + NAD+ <=> 4-Methyl-2-oxopentanoate + CO2 + NADH + H+ (R10052, EC 1.1.1.85). Catalysed by 3-isopropylmalate dehydrogenase: leuB.
  4-Methyl-2-oxopentanoate <=> L-Leucine. L-Leucine + 2-Oxoglutarate <=> 4-Methyl-2-oxopentanoate + L-Glutamate (R01090, EC 2.6.1.42). Catalysed by branched-chain amino acid aminotransferase: ilvE, GCM100_17590.
  4-Methyl-2-oxopentanoate => 3-Methylbutanoyl-CoA. 4-Methyl-2-oxopentanoate + CoA + NAD+ <=> 3-Methylbutanoyl-CoA + CO2 + NADH + H+ (R01651, EC 1.2.1.25). Catalysed by 2-oxoisovalerate dehydrogenase E1 component subunit alpha: pdhA_1, pdhA_2; 2-oxoisovalerate dehydrogenase E1 component subunit beta: GCM100_00290, GCM100_33110, GCM100_38620; dihydrolipoyl dehydrogenase: pdhD, lpdA; 2-oxoisovalerate dehydrogenase E2 component (dihydrolipoyl transacylase): GCM100_00300, GCM100_33130, GCM100_38630.
  2-(2'-Methylthio)ethylmalic acid <=> 3-(2'-Methylthio)ethylmalic acid (R08620, EC 4.2.1.170). Catalysed by 3-isopropylmalate/(R)-2-methylmalate dehydratase large subunit: leuC.
  Links 2-Oxo-5-methylthiopentanoic acid and Homomethionine. 2-Oxo-5-methylthiopentanoic acid + L-Amino acid <=> Homomethionine + 2-Oxo acid (R08622, EC 2.6.1.-). Catalysed by branched-chain amino acid aminotransferase: ilvE, GCM100_17590.
  2-(3'-Methylthio)propylmalic acid <=> 3-(3'-Methylthio)propylmalic acid (R08624, EC 4.2.1.170). Catalysed by 3-isopropylmalate/(R)-2-methylmalate dehydratase large subunit: leuC.
  Links 2-Oxo-6-methylthiohexanoic acid and Dihomomethionine. 2-Oxo-6-methylthiohexanoic acid + L-Amino acid <=> Dihomomethionine + 2-Oxo acid (R08626, EC 2.6.1.-). Catalysed by branched-chain amino acid aminotransferase: ilvE, GCM100_17590.
  2-(4'-Methylthio)butylmalic acid <=> 3-(4'-Methylthio)butylmalic acid (R08628, EC 4.2.1.170). Catalysed by 3-isopropylmalate/(R)-2-methylmalate dehydratase large subunit: leuC.
  2-(5'-Methylthio)pentylmalic acid <=> 3-(5'-Methylthio)pentylmalic acid (R08634, EC 4.2.1.170). Catalysed by 3-isopropylmalate/(R)-2-methylmalate dehydratase large subunit: leuC.
  2-(6'-Methylthio)hexylmalic acid <=> 3-(6'-Methylthio)hexylmalic acid (R08641, EC 4.2.1.170). Catalysed by 3-isopropylmalate/(R)-2-methylmalate dehydratase large subunit: leuC.
  2-(7'-Methylthio)heptylmalic acid <=> 3-(7'-Methylthio)heptylmalic acid (R08645, EC 4.2.1.170). Catalysed by 3-isopropylmalate/(R)-2-methylmalate dehydratase large subunit: leuC.

Name of this pathway: 2-Oxocarboxylic acid metabolism - Barrientosiimonas endolithica
KEGG pathway bei01210
Class: Pathway map

Modules complete in this genome:
  Valine/isoleucine biosynthesis, pyruvate => valine / 2-oxobutanoate => isoleucine (M00019)
  Ornithine biosynthesis, glutamate => ornithine (M00028)
  Ectoine biosynthesis, aspartate => ectoine (M00033)
  Citrate cycle, first carbon oxidation, oxaloacetate => 2-oxoglutarate (M00010)
  Citrate cycle, second carbon oxidation, 2-oxoglutarate => oxaloacetate (M00011)
  Leucine biosynthesis, 2-oxoisovalerate => 2-oxoisocaproate (M00432)
  Pyruvate oxidation, pyruvate => acetyl-CoA (M00307)
